Pentose phosphate pathway in Escherichia coli str. K-12 substr. MG1655
Subsystem of m9-EX_rib__D_e:8.33-EX_cytd_e:15.0Context_Model (extrevaro/e-merlin), a genome-scale metabolic model of Escherichia coli str. K-12 substr. MG1655. It holds 9 reactions and 12 genes.
The model file names no subsystems; reactions are grouped by the subsystem or pathway that their identifiers have in BiGG, VMH, KEGG or MetaCyc, so a group may be only a fragment of its pathway.

1. Glucose 6-phosphate dehydrogenase, EC 1.1.1.363, 1.1.1.49
   D-Glucose 6-phosphate + Nicotinamide adenine dinucleotide phosphate ⇌ 6-phospho-D-glucono-1,5-lactone + H+ + Nicotinamide adenine dinucleotide phosphate - reduced  (cytosol)
   Genes: zwf

2. 6-phosphogluconolactonase, EC 3.1.1.31
   6-phospho-D-glucono-1,5-lactone + H2O → 6-Phospho-D-gluconate + H+  (cytosol)
   Genes: pgl

3. Phosphogluconate dehydrogenase, EC 1.1.1.351, 1.1.1.44
   6-Phospho-D-gluconate + Nicotinamide adenine dinucleotide phosphate → CO2 + Nicotinamide adenine dinucleotide phosphate - reduced + D-Ribulose 5-phosphate  (cytosol)
   Genes: gnd

4. Ribulose 5-phosphate 3-epimerase, EC 5.1.3.1
   D-Ribulose 5-phosphate ⇌ D-Xylulose 5-phosphate  (cytosol)
   Genes: rpe or sgcE

5. Transketolase, EC 2.2.1.1
   Alpha-D-Ribose 5-phosphate + D-Xylulose 5-phosphate ⇌ Glyceraldehyde 3-phosphate + Sedoheptulose 7-phosphate  (cytosol)
   Genes: tktB or tktA

6. Transketolase, EC 2.2.1.1
   D-Erythrose 4-phosphate + D-Xylulose 5-phosphate ⇌ D-Fructose 6-phosphate + Glyceraldehyde 3-phosphate  (cytosol)
   Genes: tktB or tktA

7. Transaldolase, EC 2.2.1.2
   Glyceraldehyde 3-phosphate + Sedoheptulose 7-phosphate ⇌ D-Fructose 6-phosphate + D-Erythrose 4-phosphate  (cytosol)
   Genes: talB or talA

8. Phosphofructokinase (s7p), EC 2.7.1, 2.7.1.11
   ATP C10H12N5O13P3 + Sedoheptulose 7-phosphate → ADP C10H12N5O10P2 + H+ + Sedoheptulose 1,7-bisphosphate  (cytosol)
   Genes: pfkA

9. Ribose-5-phosphate isomerase, EC 5.3.1.6
   Alpha-D-Ribose 5-phosphate ⇌ D-Ribulose 5-phosphate  (cytosol)
   Genes: rpiA or rpiB